KBase model GCF_000013225.1: Thiamine metabolism
Organism: Synechococcus sp. JA-2-3B'a(2-13)
6 reactions and 5 genes.
The model file names no subsystems; reactions are grouped by the subsystem or pathway that their identifiers have in BiGG, VMH, KEGG or MetaCyc, so a group may be only a fragment of its pathway.

1. ATP:4-amino-5-hydroxymethyl-2-methylpyrimidine 5-phosphotransferase, EC 2.7.1.49
   ATP + Toxopyrimidine ⇌ ADP + H+ + 4-Amino-5-phosphomethyl-2-methylpyrimidine  (cytosol)
   Genes: CYB_RS13485

2. ATP:4-amino-2-methyl-5-phosphomethylpyrimidine phosphotransferase, EC 2.7.4.7
   ATP + H+ + 4-Amino-5-phosphomethyl-2-methylpyrimidine ⇌ ADP + 4-Amino-2-methyl-5-diphosphomethylpyrimidine  (cytosol)
   Genes: CYB_RS13485

3. 2-methyl-4-amino-5-hydroxymethylpyrimidine-diphosphate:4-methyl-5-(2-phosphoethyl)-thiazole 2-methyl-4-aminopyridine-5-methenyltransferase, EC 2.5.1.3
   4-Methyl-5--2-phosphoethyl-thiazole + 4-Amino-2-methyl-5-diphosphomethylpyrimidine ⇌ PPi + Thiamine phosphate  (cytosol)
   Genes: CYB_RS08640

4. ATP:thiamin-phosphate phosphotransferase, EC 2.7.4.16
   ATP + H+ + Thiamine phosphate ⇌ ADP + TPP  (cytosol)
   Genes: CYB_RS08875

5. glycine oxidase, EC 1.4.3.19
   Glycine → 3 H+ + Iminoglycine  (cytosol)
   Genes: CYB_RS11375

6. 1-Deoxy-D-xylulose-5-phosphate pyruvate-lyase (carboxylating), EC 2.2.1.7
   Pyruvate + H+ + Glyceraldehyde3-phosphate → CO2 + 1-deoxy-D-xylulose5-phosphate  (cytosol)
   Genes: CYB_RS09445

Genes: CYB_RS08640, CYB_RS13485, CYB_RS11375, CYB_RS09445, CYB_RS08875